One subsystem of Path2Models BMID000000141695, a genome-scale metabolic model of Rickettsia rickettsii str. Hino: 9 reactions and 15 genes.
The model assigns no subsystems; reactions are grouped by the KEGG pathway of their KEGG reaction, so a group may be only a fragment of its pathway. Arrows are two-way because the pipeline did not curate directions.

reaction | equation | compartment | EC | gene rule | PMID
R04254 | CoA + poly(3-hydroxybutyrate) ⇌ (R)-3-hydroxybutanoyl-CoA(4-) | intracellular | 2.3.1.- | RPJ_06265 | -
(R)-3-Hydroxybutanoyl-CoA:NADP+ oxidoreductase | H(+) + acetoacetyl-CoA(4-) + NADPH ⇌ (R)-3-hydroxybutanoyl-CoA(4-) + NADP(+) | intracellular | 1.1.1.36 | RPJ_00335 | -
Succinate-semialdehyde:NADP+ oxidoreductase | 2 H(+) + succinate(2-) + NADPH ⇌ 4-oxobutanoate + H2O + NADP(+) | intracellular | 1.2.1.16, 1.2.1.79 | RPJ_03475 | -
Succinate-semialdehyde:NAD+ oxidoreductase | 2 H(+) + NADH(2-) + succinate(2-) ⇌ 4-oxobutanoate + H2O + NAD(+) | intracellular | 1.2.1.16, 1.2.1.24 | RPJ_03475 | -
(R)-3-Hydroxybutanoate:NAD+ oxidoreductase | (R)-3-hydroxybutanoate + NAD(+) ⇌ H(+) + NADH(2-) + acetoacetate | intracellular | 1.1.1.30 | RPJ_07495 | -
succinyl-CoA:acetoacetate CoA-transferase | acetoacetate + succinyl-CoA(5-) ⇌ acetoacetyl-CoA(4-) + succinate(2-) | intracellular | 2.8.3.5 | RPJ_05005 or RPJ_05010 | -
Succinate:ubiquinone oxidoreductase | succinate(2-) + Ubiquinone ⇌ Ubiquinol + fumarate(2-) | intracellular | 1.3.5.1 | RPJ_00425 or RPJ_00950 or RPJ_00955 or RPJ_00960 | -
Acetyl-CoA:formate C-acetyltransferase | CoA + pyruvate ⇌ acetyl-CoA(4-) + formate | intracellular | 1.97.1.4, 2.3.1.54 | RPJ_01950 or RPJ_01955 or RPJ_03875 or RPJ_04280 or RPJ_06775 | -
pyruvate:ferredoxin 2-oxidoreductase (CoA-acetylating) | H(+) + CO(2) + reduced ferredoxin + acetyl-CoA(4-) ⇌ CoA + oxidized ferredoxin + pyruvate | intracellular | 1.2.7.-, 1.2.7.1 | RPJ_01950 or RPJ_01955 or RPJ_03875 or RPJ_04280 or RPJ_06775 | -

Genes: RPJ_07495, RPJ_05005, RPJ_05010, RPJ_03475, RPJ_00335, RPJ_06265, RPJ_01950, RPJ_01955, RPJ_03875, RPJ_04280, RPJ_06775, RPJ_00425, RPJ_00950, RPJ_00955, RPJ_00960

Subsystem: Butanoate metabolism